Valine, leucine, and isoleucine metabolism in Shigella flexneri K 218
Subsystem of AGORA2 Shigella flexneri K 218, a genome-scale metabolic model of Shigella flexneri K 218, version 2.01. It holds 29 reactions and 27 genes.

1. acyl-CoA dehydrogenase (Isobutiryl-CoA) (ACOADH2), EC 1.3.8.1
   2 isobutyryl-CoA(4-) + O2 → 2 2-Methylprop-2-enoyl-CoA + 2 H2O  (cytosol)
   Genes: SFK218_RS03110

2. dihydroxy-acid dehydratase (2,3-dihydroxy-3-methylbutanoate) (DHAD1), EC 4.2.1.9
   (R)-2,3-Dihydroxy-3-methylbutanoate → 3-methyl-2-oxobutanoate + H2O  (cytosol)
   Genes: 766146.3.4788.peg

3. 3-methyl-2-oxobutanoate synthase (3MOBS), EC 2.3.3.13, 4.1.3.12
   3-Carboxy-3-hydroxy-4-methylpentanoate + CoA + H+ ⇌ 3-methyl-2-oxobutanoate + Acetyl-CoA + H2O  (cytosol)
   Genes: 766146.3.417.peg

4. Valine Transaminase (VALTA), EC 2.6.1.42, 2.6.1.6
   2-Oxoglutarate + L-valine ⇌ 3-methyl-2-oxobutanoate + L-glutamate  (cytosol)
   Genes: 766146.3.4789_18.peg

5. Valine-pyruvate aminotransferase, reversible (VPAMTr), EC 2.6.1.66
   Pyruvate + L-valine ⇌ 3-methyl-2-oxobutanoate + L-alanine  (cytosol)
   Genes: 766146.3.5090.peg

6. Isoleucine Transaminase (ILETA), EC 2.6.1.42
   2-Oxoglutarate + L-isoleucine ⇌ 3-methyl-2-oxopentanoate + L-glutamate  (cytosol)
   Genes: 766146.3.4789_18.peg

7. 2-oxoisovalerate dehydrogenase (acylating; 3-methyl-2-oxopentanoate) (OIVD3), EC 1.2.1.25
   3-methyl-2-oxopentanoate + CoA + NAD+ → 2-methylbutanoyl-CoA(4-) + CO2 + NADH  (cytosol)

8. (S)-2-methylbutanoyl-CoA:oxygen 2,3-oxidoreductase (ACOAD20), EC 1.3.8.1
   2 2-methylbutanoyl-CoA(4-) + O2 → 2 2-methylcrotonoyl-CoA(4-) + 2 H2O  (cytosol)
   Genes: SFK218_RS03110

9. Leucine Transaminase (LEUTA), EC 2.6.1.42, 2.6.1.6, 2.6.1.67
   2-Oxoglutarate + L-leucine ⇌ 4-methyl-2-oxopentanoate + L-glutamate  (cytosol)
   Genes: 766146.3.4789_18.peg

10. 2-oxoisovalerate dehydrogenase (acylating; 4-methyl-2-oxopentaoate) (OIVD1r), EC 1.2.1.25
   4-methyl-2-oxopentanoate + CoA + NAD+ ⇌ CO2 + Isovaleryl-CoA + NADH  (cytosol)

11. 3 hydroxyisobutyrate dehydrogenase (HIBD), EC 1.1.1.31
   3-hydroxy-2-methylpropanoate + NAD+ → 2-methyl-3-oxopropanoate + H+ + NADH  (cytosol)
   Genes: SFK218_RS23355

12. (2R,3S)-3-methylmalate:NAD+ oxidoreductase (IPMD2)
   D-erythro-3-Methylmalate + NAD+ → 2-Oxobutanoate + CO2 + NADH  (cytosol)
   Genes: 766146.3.416.peg

13. (S)-2-Aceto-2-hydroxybutanoate pyruvate-lyase (carboxylating) (ACHBPL), EC 2.2.1.6
   2-Oxobutanoate + Hydroxy ethyl Thiamin diphosphate ⇌ (S)-2-Aceto-2-hydroxybutanoate + Thiamine diphosphate  (cytosol)
   Genes: 766146.3.420_6.peg or 766146.3.421_7.peg or 766146.3.4790_7.peg or 766146.3.4791_6.peg or 766146.3.4958_6.peg or 766146.3.4959_7.peg

14. (S)-2-Aceto-2-hydroxybutanoate isomerase (2AHBUTI), EC 1.1.1.86, 5.4.99.3
   (S)-2-Aceto-2-hydroxybutanoate ⇌ (R)-3-Hydroxy-3-methyl-2-oxopentanoate  (cytosol)
   Genes: SFK218_RS23760

15. (R)-2,3-Dihydroxy-3-methylpentanoate:NADP+ oxidoreductase (23DHMPO), EC 1.1.1.86
   (R)-2,3-Dihydroxy-3-methylpentanoate + NADP+ ⇌ (R)-3-Hydroxy-3-methyl-2-oxopentanoate + H+ + NADPH  (cytosol)
   Genes: SFK218_RS23760

16. ketol-acid reductoisomerase (2-Acetolactate) (KARA2), EC 1.1.1.86
   (S)-2-Aceto-2-hydroxybutanoate + H+ + NADPH ⇌ (R)-2,3-Dihydroxy-3-methylpentanoate + NADP+  (cytosol)
   Genes: 766146.3.4785.peg

17. Dihydroxy-acid dehydratase (2,3-dihydroxy-3-methylpentanoate) (DHAD2), EC 4.2.1.9
   (R)-2,3-Dihydroxy-3-methylpentanoate → 3-methyl-2-oxopentanoate + H2O  (cytosol)
   Genes: 766146.3.4788.peg

18. pyruvatethiamin diphosphate acetaldehydetransferase (ACLS_a), EC 2.2.1.6
   H+ + Pyruvate + Thiamine diphosphate → CO2 + Hydroxy ethyl Thiamin diphosphate  (cytosol)
   Genes: ((SFK218_RS23785 or SFK218_RS24730 or SFK218_RS02125) and (SFK218_RS02120 or SFK218_RS24725 or SFK218_RS23790)) or SFK218_RS02315

19. 2-Acetolactate pyruvate-lyase (carboxylating) (ACLS_b), EC 2.2.1.6
   (S)-2-Acetolactate + Thiamine diphosphate ⇌ Hydroxy ethyl Thiamin diphosphate + Pyruvate  (cytosol)
   Genes: 766146.3.420_6.peg or 766146.3.421_7.peg or 766146.3.4790_7.peg or 766146.3.4791_6.peg or 766146.3.4958_6.peg or 766146.3.4959_7.peg

20. Lipoamide synthase (LPAMS), EC 1.2.4.1
   S-Acetyldihydrolipoamide + Thiamine diphosphate → Hydroxy ethyl Thiamin diphosphate + lipoamide  (cytosol)
   Genes: SFK218_RS02315

21. 3-isopropylmalate dehydrogenase (EC 1.1.1.85) (IPMDr)
   3-Carboxy-2-hydroxy-4-methylpentanoate + NAD+ ⇌ 3-Carboxy-4-methyl-2-oxopentanoate + H+ + NADH  (cytosol)
   Genes: 766146.3.416.peg

22. 2-Oxo-4-methyl-3-carboxypentanoate decarboxylation (OMCDC), EC 1.1.1.85
   3-Carboxy-4-methyl-2-oxopentanoate + H+ → 4-methyl-2-oxopentanoate + CO2  (cytosol)

23. 3-isopropylmalate dehydratase (IPPMIa), EC 4.2.1.33
   3-Carboxy-2-hydroxy-4-methylpentanoate ⇌ 2-Isopropylmaleate + H2O  (cytosol)
   Genes: 766146.3.414_16.peg or 766146.3.415_15.peg

24. 2-isopropylmalate hydratase (IPPMIb), EC 4.2.1.33
   2-Isopropylmaleate + H2O ⇌ 3-Carboxy-3-hydroxy-4-methylpentanoate  (cytosol)
   Genes: 766146.3.414_16.peg or 766146.3.415_15.peg

25. ketol-acid reductoisomerase (2,3-dihydroxy-3-methylbutanoate) (KARA1), EC 1.1.1.86
   (R)-2,3-Dihydroxy-3-methylbutanoate + NADP+ ⇌ (S)-2-Acetolactate + H+ + NADPH  (cytosol)
   Genes: 766146.3.4785.peg

26. (S)-2-Acetolactate isomerase (ALACI), EC 5.4.99.3, 1.1.1.86
   (S)-2-Acetolactate ⇌ 2-Oxo-3-hydroxyisovalerate  (cytosol)
   Genes: 766146.3.4785.peg

27. ketol-acid reductoisomerase (2,3-dihydroxy-3-methylbutanoate) (KARA3), EC 1.1.1.86
   (R)-2,3-Dihydroxy-3-methylbutanoate + NADP+ ⇌ 2-Oxo-3-hydroxyisovalerate + H+ + NADPH  (cytosol)
   Genes: 766146.3.4785.peg

28. 2-Methylacetyl-CoA thiolase (MACCOAT), EC 2.3.1.16
   2-methylacetoacetyl-CoA(4-) + CoA → Acetyl-CoA + Propanoyl-CoA  (cytosol)
   Genes: SFK218_RS16815 or SFK218_RS23360

29. Methylmalonyl Coenzyme A Decarboxylase (MMCD), EC 4.1.1.9
   H+ + (S)-methylmalonyl-CoA(5-) → CO2 + Propanoyl-CoA  (cytosol)
   Genes: SFK218_RS19630

Genes: SFK218_RS23760, 766146.3.417.peg, 766146.3.420_6.peg, 766146.3.421_7.peg, 766146.3.4790_7.peg, 766146.3.4791_6.peg, 766146.3.4958_6.peg, 766146.3.4959_7.peg, SFK218_RS23785, SFK218_RS24730, SFK218_RS02125, SFK218_RS02120, SFK218_RS24725, SFK218_RS23790, SFK218_RS02315, SFK218_RS03110, 766146.3.4785.peg, 766146.3.4788.peg, SFK218_RS23355, 766146.3.4789_18.peg, 766146.3.416.peg, 766146.3.414_16.peg, 766146.3.415_15.peg, SFK218_RS16815, SFK218_RS23360, SFK218_RS19630, 766146.3.5090.peg